One subsystem of AGORA2 Acinetobacter baumannii AB 2007 16 25 01 7, a genome-scale metabolic model of Acinetobacter baumannii AB 2007 16 25 01 7, version 2.01: 7 reactions and 9 genes.

reaction | equation | compartment | EC | gene rule | PMID
N-acetylglutamate synthase | Acetyl-CoA + L-glutamate -> N-acetyl-L-glutamate(2-) + CoA + H+ | cytosol | 2.3.1.1 | 1221253.3.2003_19_1.peg or 1221253.3.2003_19_1.peg or 1221253.3.2036_1.peg or 1221253.3.2525_1.peg | -
Acetylornithine deacetylase, reversible | N(2)-acetyl-L-ornithine + H2O <-> Acetate + Ornithine | cytosol | 3.5.1.14, 3.5.1.16 | 1221253.3.1734_14.peg or 1221253.3.2810_10.peg or 1221253.3.3121_10.peg or 1221253.3.3632_8.peg | -
ornithine carbamoyltransferase | Carbamoyl phosphate + Ornithine <-> L-citrulline + H+ + phosphate | cytosol | 2.1.3.3 | 1221253.3.3583_21.peg | -
Ornithine Decarboxylase | H+ + Ornithine -> CO2 + Putrescine | cytosol | 4.1.1.17 | - | -
Spermidine Synthase | S-Adenosylmethioninamine + Putrescine -> 5-Methylthioadenosine + H+ + Spermidine | cytosol | 2.5.1.16 | - | -
N-acetyl-g-glutamyl-phosphate reductase | 2-acetamido-5-oxopentanoate + NADP+ + phosphate <-> N-acetyl-L-gamma-glutamyl phosphate(3-) + H+ + NADPH | cytosol | 1.2.1.38 | 1221253.3.1471.peg | -
L-Glutamate 5-Semialdehyde Dehydratase (Spontaneous) | L-Glutamate 5-semialdehyde -> 1-Pyrroline-5-carboxylate + H2O + H+ | cytosol | - | - | -

Subsystem: Urea cycle